AGORA2 Pseudomonas psychrophila HA 4: Nitrogen metabolism
Organism: Pseudomonas psychrophila HA 4
3 reactions and 3 genes.
Reactions are grouped by the subsystem they have in other AGORA2 strains.

1. nitric oxide dioxygenase (NODOx), EC 1.14.12.17
   NADH + 2 Nitric oxide + 2 O2 → H+ + NAD+ + 2 Nitrate  (cytoplasm)
   Genes: B347_RS0105045 or B347_RS0113155

2. nitric oxide dioxygenase (NODOy), EC 1.14.12.17
   NADPH + 2 Nitric oxide + 2 O2 → H+ + NADP+ + 2 Nitrate  (cytoplasm)
   Genes: B347_RS0113155 or B347_RS0105045

3. Ureidoglycolate hydrolase (UGLYCH), EC 3.5.3.19
   H2O + 2 H+ + (-)-Ureidoglycolate → CO2 + glyoxylate + 2 Ammonium  (cytoplasm)
   Genes: B347_RS0101095

Genes: B347_RS0105045, B347_RS0113155, B347_RS0101095